Transport Outer Membrane in Pseudomonas putida KT2440
Subsystem of MD2 (SystemsBioinformatics/pub-data), a genome-scale metabolic model of Pseudomonas putida KT2440. It holds 4 reactions and 2 genes.

1. Ferrioxamine B fe transport via diffusion extracellular to periplasm (FEROXBFEtex)
   Ferrioxamine-B-fe [extracellular space] <=> Ferrioxamine-B-fe [periplasm]
   Genes: PP_0160
   MetaNetX MNXR99566

2. Ferrioxamine E fe transport via diffusion extracellular to periplasm (FEROXEFEtex)
   Ferrioxamine-E-fe [extracellular space] <=> Ferrioxamine-E-fe [periplasm]
   Genes: PP_0160
   MetaNetX MNXR99572

3. Ferrioxamine G fe transport via ton system extermal (FEROXGFEtonex)
   Ferrioxamine-G-fe [extracellular space] + H+ [periplasm] => Ferrioxamine-G-fe [periplasm] + H+ [cytosol]
   Genes: PP_0160
   MetaNetX MNXR99578

4. Salmochelin S4 Fe III transport via ton system extracellular (SALCHS4FEtonex)
   H+ [periplasm] + Salmochelin-S4-Fe-III [extracellular space] => H+ [cytosol] + Salmochelin-S4-Fe-III [periplasm]
   Genes: PP_2242
   MetaNetX MNXR104258